# Cardiolipin Biosynthesis CL(12:0/a-13:0/a-17:0/i-24:0) (SMP0191905)

Organism: Homo sapiens
Category: Metabolite Pathway / Metabolic

## Description
Cardiolipin (CL) is an important component of the inner mitochondrial membrane where it constitutes about 20% of the total lipid composition. It is essential for the optimal function of numerous enzymes that are involved in mitochondrial energy metabolism (Wikipedia). Cardiolipin biosynthesis occurs mainly in the mitochondria, but there also exists an alternative synthesis route for CDP-diacylglycerol that takes place in the endoplasmic reticulum. This second route may supplement this pathway. All membrane-localized enzymes are coloured dark green in the image. First, dihydroxyacetone phosphate (or glycerone phosphate) from glycolysis is used by the cytosolic enzyme glycerol-3-phosphate dehydrogenase [NAD(+)] to synthesize sn-glycerol 3-phosphate. Second, the mitochondrial outer membrane enzyme glycerol-3-phosphate acyltransferase esterifies an acyl-group to the sn-1 position of sn-glycerol 3-phosphate to form 1-acyl-sn-glycerol 3-phosphate (lysophosphatidic acid or LPA). Third, the enzyme 1-acyl-sn-glycerol-3-phosphate acyltransferase converts LPA into phosphatidic acid (PA or 1,2-diacyl-sn-glycerol 3-phosphate) by esterifying an acyl-group to the sn-2 position of the glycerol backbone. PA is then transferred to the inner mitochondrial membrane to continue cardiolipin synthesis. Fourth, magnesium-dependent phosphatidate cytidylyltransferase catalyzes the conversion of PA into CDP-diacylglycerol. Fifth, CDP-diacylglycerol--glycerol-3-phosphate 3-phosphatidyltransferase synthesizes phosphatidylglycerophosphate (PGP). Sixth, phosphatidylglycerophosphatase and protein-tyrosine phosphatase dephosphorylates PGP to form phosphatidylglycerol (PG). Last, cardiolipin synthase catalyzes the synthesis of cardiolipin by transferring a phosphatidyl group from a second CDP-diacylglycerol to PG. It requires a divalent metal cation cofactor.

## Reactions among these elements
1. Dihydroxyacetone phosphate + NADH => Glycerol 3-phosphate + NAD; catalysed by Glycerol-3-phosphate dehydrogenase [NAD(+)], cytoplasmic (GPD1)
2. Lauroyl-CoA + Glycerol 3-phosphate => Coenzyme A + LysoPA(12:0/0:0); catalysed by Glycerol-3-phosphate acyltransferase (GPAM), glycerol-3-phosphate acyltransferase

## Proteins
Glycerol-3-phosphate dehydrogenase [NAD(+)], cytoplasmic (GPD1, P21695); 1-Acyl-sn-glycerol-3-phosphate acyltransferase epsilon (AGPAT5, Q9NUQ2); Phosphatidate cytidylyltransferase 2 (CDS2, O95674); CDP-diacylglycerol--glycerol-3-phosphate 3-phosphatidyltransferase, mitochondrial (PGS1, Q32NB8); Phosphatidylglycerophosphatase and protein-tyrosine phosphatase 1 (PTPMT1, Q8WUK0); Cardiolipin synthase (CRLS1, Q9UJA2); Glycerol-3-phosphate acyltransferase

## Genes in the diagram
GPAM

## Metabolites
Anteisotridecanoyl-CoA; CDP-DG(a-17:0/i-24:0); Coenzyme A; Cytidine monophosphate; Cytidine triphosphate; Dihydroxyacetone phosphate; Glycerol 3-phosphate; Hydrogen Ion; Lauroyl-CoA; LysoPA(12:0/0:0); NAD; NADH; PG(16:0/16:0); Phosphate; Pyrophosphate; Water

## References
PMID 16678169, PMID 21173190, PMID 22409430, PMID 18238778, PMID 24549054, PMID 7772607, PMID 14702039, PMID 17974005